MAG9 (Sahak212/metabolic_models): L-leucine degradation V (oxidative Stickland reaction)
Organism: an organism or community that the file does not name
3 reactions and 1 gene.

reaction | equation | compartment | EC | gene rule | PMID
L-Leucine:2-oxoglutarate aminotransferase | 2-Oxoglutarate + L-Leucine <-> L-Glutamate + 4MOP | cytosol | 2.6.1.42 | contig_422_pilon_pilon_126477_127319 | -
L-Valine:2-oxoglutarate aminotransferase | 2-Oxoglutarate + L-Valine <-> L-Glutamate + 3-Methyl-2-oxobutanoate | cytosol | 2.6.1.42 | contig_422_pilon_pilon_126477_127319 | -
L-Isoleucine:2-oxoglutarate aminotransferase | 2-Oxoglutarate + L-Isoleucine <-> L-Glutamate + 3MOP | cytosol | 2.6.1.42 | contig_422_pilon_pilon_126477_127319 | -